699186.6 (emmamglass/PATHGENN): Alanine, aspartate and glutamate metabolism
Organism: Enterococcus faecalis R712
16 reactions and 21 genes.
The model file names no subsystems; reactions are grouped by the subsystem or pathway that their identifiers have in BiGG, VMH, KEGG or MetaCyc, so a group may be only a fragment of its pathway.
Gene identifiers with a prefix, such as cthm:CFE_0449, appear to be sequence matches in KEGG and can belong to other species.

1. 2-Oxoglutaramate amidohydrolase (rxn31885_c), EC 3.5.1.-, 3.5.1.111, 3.5.1.3
   2-Oxoglutaramate + H2O <=> NH3 + 2-Oxoglutarate  (cytosol)
   Genes: cthm:CFE_0449

2. ALT (rxn38029_c), EC 2.6.1.2
   2-Oxoglutarate + L-Alanine <=> Pyruvate + L-Glutamate  (cytosol)
   Genes: bpsc:BBPC_0939 or efl:EF62_1757

3. Alanine--Glyoxylate Aminotransferase (rxn32557_c), EC 2.6.1.44
   L-Alanine + Glyoxalate <=> Pyruvate + Glycine  (cytosol)
   Genes: tfr:BR63_07000

4. GLUDC (rxn34786_c), EC 4.1.1.15
   L-Glutamate + H+ => GABA + CO2  (cytosol)
   Genes: dalk:DSCA_19510

5. Glutamate-Ammonia Ligase (rxn19836_c), EC 6.3.1.2
   ATP + NH3 + L-Glutamate => ADP + Phosphate + L-Glutamine + H+  (cytosol)
   Genes: efa:EF2159

6. GLUN (rxn30680_c), EC 3.5.1.2, 3.5.1.38, 6.3.5.4
   H2O + L-Glutamine => NH3 + L-Glutamate  (cytosol)
   Genes: haxi:HAALTHF_04080n or efa:EF1717 or efl:EF62_2092

7. Glutamate Dehydrogenase 2 (rxn27887_c), EC 1.4.1.3, 1.4.1.4
   H2O + NADP + L-Glutamate <=> NADPH + NH3 + 2-Oxoglutarate + H+  (cytosol)
   Genes: efl:EF62_1866 or efi:OG1RF_11941 or dtn:DTL3_1652

8. GOGAT (rxn27889_c), EC 1.4.1.13
   NADP + 2 L-Glutamate <=> NADPH + 2-Oxoglutarate + L-Glutamine + H+  (cytosol)
   Genes: efi:OG1RF_11941 or dtn:DTL3_1652

9. 2-oxoglutarate-glutamate aminotransferase (rxn30355_c), EC 2.6.1.1
   2-Oxoglutarate + L-Aspartate <=> L-Glutamate + Oxaloacetate  (cytosol)
   Genes: pfu:PF0522

10. Glucosamine--Fructose-6-Phosphate Aminotransferase (Isomerizing) (rxn32371_c), EC 2.6.1.16
   L-Glutamine + D-fructose-6-phosphate <=> L-Glutamate + D-Glucosamine phosphate  (cytosol)
   Genes: csg:Cylst_4594 or efl:EF62_2451 or lfb:C1X05_09295

11. 2-Oxosuccinamate amidohydrolase (rxn24177_c), EC 3.5.1.-, 3.5.1.3
   H2O + 2-Oxosuccinamate <=> NH3 + Oxaloacetate  (cytosol)
   Genes: cthm:CFE_0449

12. (S)-1-Pyrroline-5-Carboxylate:Nad+ Oxidoreductase (rxn00503_c), EC 1.5.1.12
   1-Pyrroline-5-carboxylate + 2 H2O + NAD => NADH + L-Glutamate + H+  (cytosol)

13. ASNN (rxn30618_c), EC 3.5.1.1, 3.5.1.38
   L-Asparagine + H2O => NH3 + L-Aspartate  (cytosol)
   Genes: tac:Ta0338 or efa:EF1163 or lec:LGMK_02530

14. L-Aspartate 4-Carboxy-Lyase (L-Alanine-Forming) (rxn00279_c), EC 4.1.1.12
   L-Aspartate + H+ => CO2 + L-Alanine  (cytosol)
   Genes: efl:EF62_1474

15. L-Aspartate:ammonia ligase (AMP-forming) (rxn00340_c), EC 6.3.1.1, 6.3.5.4
   ATP + NH3 + L-Aspartate => PPi + AMP + 2 H+ + L-Asparagine  (cytosol)

16. L-Asparagine:2-oxo-acid aminotransferase (rxn05984_c), EC 2.6.1.14
   2-Oxo acid + L-Asparagine <=> 2-Oxosuccinamate + L-Amino acid  (cytosol)
   Genes: efa:EF2372